One subsystem of AGORA 1.03 Lactobacillus mucosae LM1, a genome-scale metabolic model of Lactobacillus mucosae LM1: 11 reactions and 11 genes.

1. Citrate Lyase, EC 4.1.3.6
   Citrate -> acetate + Oxaloacetate  (cytosol)
   Genes: g.24465.CDS.1073 or g.24465.CDS.1154 or g.24465.CDS.1608

2. ITP oxaloacetate carboxy lyase adding ITP phosphoenolpyruvate forming, irreversible
   ITP(3-) + Oxaloacetate -> CO2 + IDP(3-) + Phosphoenolpyruvate  (cytosol)
   Genes: g.24465.CDS.244

3. phosphoenolpyruvate carboxykinase
   ATP + Oxaloacetate <-> ADP + CO2 + Phosphoenolpyruvate  (cytosol)
   Genes: 1130798.3.peg.530

4. Isocitrate Dehydrogenase (NADP)
   Isocitrate + NADP+ -> 2-Oxoglutarate + CO2 + NADPH  (cytosol)
   Genes: 1130798.3.peg.728

5. fumarate reductase
   Fumarate + Menaquinol 8 -> Menaquinone 8 + Succinate  (cytosol)
   Genes: unknown genes and (g.24465.CDS.646 or g.24465.CDS.448 or g.24465.CDS.1189) and unknown genes

6. succinate dehydrogenase, EC 1.3.5.1
   FAD + Succinate <-> FADH2 + Fumarate  (cytosol)
   Genes: g.24465.CDS.646 or g.24465.CDS.448 or g.24465.CDS.1189

7. fumarate reductase, EC 1.3.99.1
   2-Demethylmenaquinol 8 + Fumarate -> 2-Demethylmenaquinone 8 + Succinate  (cytosol)
   Genes: (g.24465.CDS.448 or g.24465.CDS.1189 or g.24465.CDS.646) and unknown genes

8. succinate dehydrogenase (irreversible)
   Ubiquinone-8 + Succinate -> Fumarate + Ubiquinol-8  (cytosol)
   Genes: (g.24465.CDS.448 or g.24465.CDS.1189 or g.24465.CDS.646) and unknown genes

9. fumarate reductase
   Fumarate + Ubiquinol-8 -> Ubiquinone-8 + Succinate  (cytosol)

10. Fumarase, EC 4.2.1.2
   Fumarate + H2O <-> (S)-malate(2-)  (cytosol)
   Genes: 1130798.3.peg.1548

11. malic enzyme (NAD), EC 1.1.1.38, 1.1.1.39
   (S)-malate(2-) + NAD+ -> CO2 + NADH + pyruvate  (cytosol)
   Genes: g.24465.CDS.1261

Subsystem: Citric acid cycle